Path2Models BMID000000141604: Folate biosynthesis
Organism: Salinispora tropica (strain ATCC BAA-916 / DSM 44818 / CNB-440)
19 reactions and 23 genes.
The model assigns no subsystems; reactions are grouped by the KEGG pathway of their KEGG reaction, so a group may be only a fragment of its pathway. Arrows are two-way because the pipeline did not curate directions.

- chorismate(2-) + L-glutamine zwitterion ⇌ 4-amino-4-deoxychorismate(1-) + L-glutamate in the intracellular. chorismate:L-glutamine aminotransferase (EC 2.6.1.85), encoded by STROP_RS00250 or MetaCyc_GI49_2995_MONOMER or MetaCyc_GI49_3259_MONOMER or MetaCyc_GI49_3372_MONOMER or MetaCyc_GI49_52_MONOMER. KEGG R01716.
- H(+) + pyruvate + 4-aminobenzoate ⇌ 4-amino-4-deoxychorismate(1-) in the intracellular. 4-amino-4-deoxychorismate pyruvate-lyase (EC 4.1.3.38), encoded by STROP_RS01570 or MetaCyc_GI49_1860_MONOMER. KEGG R05553.
- Tetrahydrofolyl-[Glu](n) + ATP + L-glutamate ⇌ Tetrahydrofolyl-[Glu](n) + ADP + phosphate in the intracellular. Tetrahydrofolyl-[Glu](n):L-glutamate gamma-ligase (ADP-forming) (EC 6.3.2.17), encoded by STROP_RS17530. KEGG R04241.
- ATP + (6S)-5,6,7,8-tetrahydrofolate + L-glutamate ⇌ a tetrahydrofolate-glutamate + ADP + phosphate in the intracellular. Tetrahydrofolate:L-glutamate gamma-ligase (ADP-forming) (EC 6.3.2.17), encoded by STROP_RS17530. KEGG R00942.
- H(+) + dihydrofolate(2-) + ADP + phosphate ⇌ ATP + L-glutamate + 7,8-dihydropteroate in the intracellular. 7,8-dihydropteroate:L-glutamate ligase (ADP-forming) (EC 6.3.2.12, 6.3.2.17), encoded by STROP_RS17530 or MetaCyc_GI49_3532_MONOMER. KEGG R02237.
- 2-Amino-4-hydroxy-6-hydroxymethyl-7,8-dihydropteridine diphosphate + 4-aminobenzoate ⇌ diphosphate(3-) + 7,8-dihydropteroate in the intracellular. 2-amino-4-hydroxy-6-hydroxymethyl-7,8-dihydropteridine-diphosphate:4-aminobenzoate 2-amino-4-hydroxydihydropteridine-6-methenyltransferase (EC 2.5.1.15), encoded by folP or Strop_4297 or MetaCyc_GI49_714_MONOMER or MetaCyc_GI49_4353_MONOMER. KEGG R03067.
- H2O + 7,8-dihydropteroate ⇌ 4-aminobenzoate + 2-amino-6-(hydroxymethyl)-7,8-dihydropteridin-4-ol in the intracellular. 2-amino-4-hydroxy-6-hydroxymethyl-7,8-dihydropteridine:4-aminobenzoate 2-amino-4-hydroxydihydropteridine-6-methenyltransferase (EC 2.5.1.15), encoded by folP or Strop_4297. KEGG R03066.
- H(+) + 2-Amino-4-hydroxy-6-hydroxymethyl-7,8-dihydropteridine diphosphate + AMP ⇌ ATP + 2-amino-6-(hydroxymethyl)-7,8-dihydropteridin-4-ol in the intracellular. ATP:2-amino-4-hydroxy-6-hydroxymethyl-7,8-dihydropteridine 6'-pyrophosphotransferase (EC 2.7.6.3), encoded by folK or MetaCyc_GI49_4351_MONOMER. KEGG R03503.
- 7,8-dihydroneopterin ⇌ glycolaldehyde + 2-amino-6-(hydroxymethyl)-7,8-dihydropteridin-4-ol in the intracellular. 2-amino-4-hydroxy-6-(D-erythro-1,2,3-trihydroxypropyl)-7,8-dihydropteridine glycolaldehyde-lyase (EC 4.1.2.25), encoded by folB or MetaCyc_GI49_4352_MONOMER. KEGG R03504.
- H2O + GTP ⇌ diphosphate(3-) + cyclic pyranopterin monophosphate hydrate in the intracellular. GTP 8,9-lyase (cyclic pyranopterin monophosphate-forming) (EC 4.1.99.18), encoded by moaA. KEGG R09394.
- cyclic pyranopterin monophosphate hydrate + 2 a sulfur acceptor ⇌ Molybdopterin in the intracellular. R09395, encoded by STROP_RS22945. KEGG R09395.
- H2O + 7,8-dihydroneopterin 3'-triphosphate(4-) ⇌ H(+) + diphosphate(3-) + 7,8-dihydroneopterin 3'-phosphate(2-) in the intracellular. R04638 (EC 3.6.1.-, 3.6.1.n4), no gene assigned. KEGG R04638.
- phosphate + 7,8-dihydroneopterin ⇌ 7,8-dihydroneopterin 3'-phosphate(2-) + H2O in the intracellular. R04621 (EC 3.6.1.-), no gene assigned. KEGG R04621.
- H(+) + H2O + 7,8-dihydroneopterin 3'-triphosphate(4-) ⇌ 2,5-Diamino-6-(5'-triphosphoryl-3',4'-trihydroxy-2'-oxopentyl)- amino-4-oxopyrimidine in the intracellular. 2-Amino-4-hydroxy-6-(erythro-1,2,3-trihydroxypropyl) dihydropteridine triphosphate hydrolase (EC 3.5.4.16), encoded by folE. KEGG R04639.
- H(+) + triaminopyrimidine triphosphate ⇌ 2,5-Diamino-6-(5'-triphosphoryl-3',4'-trihydroxy-2'-oxopentyl)- amino-4-oxopyrimidine in the intracellular. 2,5-Diaminopyrimidine nucleoside triphosphate mutase (EC 3.5.4.16), encoded by folE. KEGG R05048.
- H(+) + H2O + GTP ⇌ Formamidopyrimidine nucleoside triphosphate in the intracellular. GTP 8,9-hydrolase (EC 3.5.4.16), encoded by folE. KEGG R00428.
- H2O + Formamidopyrimidine nucleoside triphosphate ⇌ 2 H(+) + formate + triaminopyrimidine triphosphate in the intracellular. formamidopyrimidine nucleoside triphosphate amidohydrolase (EC 3.5.4.16), encoded by folE. KEGG R05046.
- 3 H2O + 7,8-dihydroneopterin 3'-triphosphate(4-) ⇌ 2 H(+) + 3 phosphate + 7,8-dihydroneopterin in the intracellular. 2-Amino-4-hydroxy-6-(erythro-1,2,3-trihydroxypropyl) dihydropteridine triphosphate phosphohydrolase (alkaline optimum) (EC 3.1.3.1), encoded by STROP_RS03875 or STROP_RS12050 or STROP_RS17510. KEGG R04620.
- H(+) + dihydrofolate(2-) + NADPH ⇌ NADP(+) + (6S)-5,6,7,8-tetrahydrofolate in the intracellular. 5,6,7,8-tetrahydrofolate:NADP+ oxidoreductase (EC 1.5.1.3), no gene assigned. KEGG R00939.

Genes: STROP_RS00250, MetaCyc_GI49_2995_MONOMER, MetaCyc_GI49_3259_MONOMER, MetaCyc_GI49_3372_MONOMER, MetaCyc_GI49_52_MONOMER, STROP_RS01570, MetaCyc_GI49_1860_MONOMER, STROP_RS17530, MetaCyc_GI49_3532_MONOMER, folP, Strop_4297, MetaCyc_GI49_714_MONOMER, MetaCyc_GI49_4353_MONOMER, folK, MetaCyc_GI49_4351_MONOMER, folB, MetaCyc_GI49_4352_MONOMER, folE, STROP_RS03875, STROP_RS12050, STROP_RS17510, moaA, STROP_RS22945